KBase model GCF_000269985.1: Methane metabolism
Organism: Kitasatospora setae KM-6054
3 reactions and 4 genes.
The model file names no subsystems; reactions are grouped by the subsystem or pathway that their identifiers have in BiGG, VMH, KEGG or MetaCyc, so a group may be only a fragment of its pathway.

reaction | equation | compartment | EC | gene rule | PMID
ATP:D-fructose-6-phosphate 1-phosphotransferase | ATP + D-fructose-6-phosphate <-> ADP + H+ + D-fructose-1,6-bisphosphate | cytosol | 2.7.1.11 | KSE_RS04095 and KSE_RS25470 | -
D-Fructose-1,6-bisphosphate 1-phosphohydrolase | H2O + D-fructose-1,6-bisphosphate -> Phosphate + D-fructose-6-phosphate | cytosol | 3.1.3.11 | KSE_RS23605 | -
D-fructose-1,6-bisphosphate D-glyceraldehyde-3-phosphate-lyase (glycerone-phosphate-forming) | D-fructose-1,6-bisphosphate <-> Glycerone-phosphate + Glyceraldehyde3-phosphate | cytosol | 4.1.2.13 | KSE_RS18935 | -

Genes: KSE_RS04095, KSE_RS25470, KSE_RS23605, KSE_RS18935